De Novo Triacylglycerol Biosynthesis TG(i-22:0/i-21:0/a-15:0) (SMP0042376, PW043280)

Organism: Homo sapiens
Category: Metabolic

Description
A triglyceride (TG, triacylglycerol, TAG, or triacylglyceride) is an ester derived from glycerol and three fatty acids. Triglycerides are the main constituents of body fat in humans and other animals, as well as vegetable fat. They are also present in the blood to enable the bidirectional transference of adipose fat and blood glucose from the liver, and are a major component of human skin oils. (Wikipedia) De novo biosynthesis of triglycerides is also known as the phosphatidic acid pathway, and it is mainly associated with the liver and adipose tissue. All membrane-localized enzymes are coloured dark green in the image. First, dihydroxyacetone phosphate (or glycerone phosphate) from glycolysis is used by the cytosolic enzyme glycerol-3-phosphate dehydrogenase [NAD(+)] to synthesize sn-glycerol 3-phosphate. Second, the mitochondrial outer membrane enzyme glycerol-3-phosphate acyltransferase esterifies an acyl-group to the sn-1 position of sn-glycerol 3-phosphate to form 1-acyl-sn-glycerol 3-phosphate (lysophosphatidic acid or LPA). The next three steps are localized to the endoplasmic reticulum membrane. The enzyme 1-acyl-sn-glycerol-3-phosphate acyltransferase converts LPA into phosphatidic acid (1,2-diacyl-sn-glycerol 3-phosphate) by esterifying an acyl-group to the sn-2 position of the glycerol backbone. Next, magnesium-dependent phosphatidate phosphatase catalyzes the conversion of phosphatidic acid into diacylglycerol. Last, the enzyme diacylglycerol O-acyltransferase synthesizes triacylglycerol from diacylglycerol and a fatty acyl-CoA.

Proteins
Glycerol-3-phosphate acyltransferase 1, mitochondrial (GPAM, Q9HCL2); Glycerol-3-phosphate dehydrogenase [NAD(+)], cytoplasmic (GPD1, P21695); 1-acyl-sn-glycerol-3-phosphate acyltransferase alpha (AGPAT1, Q99943); Diacylglycerol O-acyltransferase 1 (DGAT1, O75907); Phosphatidate phosphatase LPIN1 (LPIN1, Q14693)

Metabolites
Anteisopentadecanoyl-CoA; Coenzyme A; DG(i-22:0/i-21:0/0:0); Dihydroxyacetone phosphate; Glycerol 3-phosphate; Hydrogen Ion; Isodocosanoyl-CoA; Isoheneicosanoyl-CoA; LPA(i-22:0/0:0); NAD; NADH; PA(i-22:0/i-21:0); Phosphate; TG(i-22:0/i-21:0/a-15:0); Water

Steps
1. NADH + Dihydroxyacetone phosphate + Hydrogen Ion => NAD + Glycerol 3-phosphate; enzyme: Glycerol-3-phosphate dehydrogenase [NAD(+)], cytoplasmic (GPD1)
2. Isodocosanoyl-CoA + Glycerol 3-phosphate => Coenzyme A + LPA(i-22:0/0:0); enzyme: Glycerol-3-phosphate acyltransferase 1, mitochondrial (GPAM)
3. Isoheneicosanoyl-CoA + LPA(i-22:0/0:0) => Coenzyme A + PA(i-22:0/i-21:0); enzyme: 1-acyl-sn-glycerol-3-phosphate acyltransferase alpha (AGPAT1)
4. Water + PA(i-22:0/i-21:0) => DG(i-22:0/i-21:0/0:0) + Phosphate; enzyme: Phosphatidate phosphatase LPIN1 (LPIN1)
5. DG(i-22:0/i-21:0/0:0) + Anteisopentadecanoyl-CoA => Coenzyme A + TG(i-22:0/i-21:0/a-15:0); enzyme: Diacylglycerol O-acyltransferase 1 (DGAT1)

Linked pathways
Glycolysis via Dihydroxyacetone phosphate

References
PMID 18238778, PMID 21873652, PMID 16214399, PMID 8944226, PMID 24549054, PMID 7772607, PMID 14702039, PMID 17974005